One subsystem of Oribacterium_sp._P6A1_[OrispP6A1_FD]-draft (thh32/MiMiC2), a genome-scale metabolic model of Oribacterium sp. P6A1: 6 reactions and 5 genes.

- Phosphoenolpyruvate + UDP-N-acetylglucosamine => Phosphate + UDP-N-acetylglucosamine enolpyruvate in the cytosol. Phosphoenolpyruvate:UDP-N-acetyl-D-glucosamine 1-carboxyvinyl-transferase (EC 2.5.1.7), encoded by scaffold00016_33602_34843. KEGG R00660; MetaNetX MNXR105032.
- H+ + NADH + UDP-N-acetylglucosamine enolpyruvate => NAD + UDP-MurNAc in the cytosol. UDP-N-acetylmuramate:NADP+ oxidoreductase (EC 1.3.1.98, 1.1.1.158), encoded by scaffold00025_25060_25953. MetaNetX MNXR108012.
- ATP + L-Alanine + UDP-MurNAc => Phosphate + H+ + ADP + UDP-N-acetylmuramoyl-L-alanine in the cytosol. UDP-N-acetylmuramate:L-alanine ligase (ADP-forming) (EC 6.3.2.8), encoded by scaffold00004_126214_127536. MetaNetX MNXR105039.
- ATP + D-Glutamate + UDP-N-acetylmuramoyl-L-alanine => Phosphate + H+ + ADP + UDP-N-acetylmuramoyl-L-alanyl-D-glutamate in the cytosol. UDP-N-acetylmuramoyl-L-alanine:D-glutamate ligase(ADP-forming) (EC 6.3.2.9), encoded by scaffold00006_38601_39953. KEGG R02783; MetaNetX MNXR105038.
- ATP + meso-2,6-Diaminopimelate + UDP-N-acetylmuramoyl-L-alanyl-D-glutamate => Phosphate + H+ + ADP + UDP-N-acetylmuramoyl-L-alanyl-D-gamma-glutamyl-meso-2-6-diaminopimelate in the cytosol. UDP-N-acetylmuramoyl-L-alanyl-D-glutamate:(L)-meso-2,6-diaminoheptanedioate gamma-ligase (ADP-forming) (EC 6.3.2.13), encoded by scaffold00013_21461_22897. KEGG R02788; MetaNetX MNXR107722.
- H+ + NADPH + UDP-N-acetylglucosamine enolpyruvate => NADP + UDP-MurNAc in the cytosol. UDP-N-acetylmuramate:NADP+ oxidoreductase (EC 1.3.1.98, 1.1.1.158), encoded by scaffold00025_25060_25953. MetaNetX MNXR105041.

Subsystem: PEPTIDOGLYCANSYN-PWY2